iTO977 (Fxe/biomodels): genome-scale metabolic model of Saccharomyces cerevisiae S288C
File iTO977.xml in the GitHub repository Fxe/biomodels.

The model has 1562 reactions, 1213 metabolites and 961 genes. Metabolites by compartment: cytoplasm 737, mitochondrion 233, extracellular 156, peroxisome 87.

Subsystems (reactions, genes):
- Exchange reactions: 269, 0
- Transport, extracellular: 133, 86
- Fatty acid biosynthesis: 72, 19
- Transport, mitochondrial: 70, 22
- Salvage pathways: 62, 20
- Cytosolic fatty acid synthesis: 47, 6
- Phenylalanine, tyrosine, and tryptophan biosynthesis (aromatic amino acids): 46, 28
- Fatty acid degradation: 43, 5
- Phospholipid biosynthesis: 39, 44
- tRNA synthesis: 34, 39
- Sterol biosynthesis: 32, 26
- Pyrimidine metabolism: 29, 25
- Purine metabolism: 29, 24
- Transport, Extracellular: 26, 17
- Sphingoglycolipid metabolism: 26, 23
- Transport, Peroxisomal: 25, 4
- Glycolysis / Gluconeogenesis: 22, 27
- Glycine, serine, and threonine metabolism: 21, 19
- Arginine metabolism: 18, 18
- Mitochondrial type II fatty acid synthase: 18, 5
- Complex Alcohol Metabolism: 17, 9
- Glutamate metabolism (aminosugars metabolism): 17, 16
- Oxidative phosphorylation: 17, 70
- Folate metabolism: 16, 9
- Branched chain amino acid metabolism (valine, leucine, and isoleucine): 16, 9
- Pantothenate and CoA metabolism: 16, 13
- Galactose metabolism: 15, 14
- Lipid-linked oligosaccharide biosynthesis: 14, 12
- Glycerol metabolism (glycerolipid metabolism): 14, 17
- Citrate cycle (TCA cycle): 13, 15
- Nucleotide Salvage Pathway: 13, 5
- NAD biosynthesis: 12, 8
- Pyruvate metabolism: 12, 20
- Thiamine (vitamin B1) metabolism: 11, 5
- Other: 11, 6
- Nicotinic acid synthesis from TRP: 11, 9
- Quinone biosynthesis: 11, 20
- Pentose phosphate pathway: 11, 16
- Riboflavin metabolism: 11, 8
- Methionine metabolism: 10, 9
- Cysteine metabolism: 10, 9
- Pyridoxine (vitamin B6) metabolism: 10, 5
- Alanine and aspartate metabolism: 9, 10
- Lysine metabolism: 9, 6
- Histidine metabolism: 9, 7
- Porphyrin metabolism: 9, 9
- Proline biosynthesis: 9, 4
- One carbon pool by folate: 8, 5
- glycosylphosphatidylinositol (GPI) biosynthesis: 8, 15
- Anaplerotic reactions: 7, 8
- Glutathione metabolism: 7, 10
- Alternate Carbon Metabolism: 7, 10
- NAD Biosynthesis: 6, 7
- Riboflavin Metabolism: 6, 5
- Fructose and mannose metabolism: 6, 6
- Histidine biosynthesis: 6, 13
- Cysteine and methionine metabolism: 5, 8
- Tyrosine, Tryptophan, and Phenylalanine Metabolism: 5, 6
- Pantothenate and CoA Biosynthesis: 5, 3
- Transport, Mitochondrial: 5, 4
- Metabolism of other sugars: 4, 4
- Trehalose metabolism: 4, 7
- Glycoprotein metabolism: 4, 16
- Phospholipid Biosynthesis: 4, 2
- Methionine Metabolism: 3, 3
- Folate Metabolism: 3, 7
- Sterol Metabolism: 3, 5
- Reactions with no subsystem: 3, 6
- Nitrogen metabolism: 3, 4
- Porphyrin and Chlorophyll Metabolism: 3, 4
- Phospholipid Metabolism: 3, 3
- Glyoxalate and dicarboxylate metabolism: 3, 3
- Citric Acid Cycle: 2, 3
- Proteins, peptides and amino acids metabolism: 2, 3
- N-Glycan biosynthesis: 2, 2
- Glutamate metabolism: 2, 2
- Arginine and Proline Metabolism: 2, 2
- Thiamine Metabolism: 2, 1
- Glycogen metabolism: 2, 6
- Starch and sucrose metabolism: 2, 12
- Aminosugars metabolism: 2, 4
- Glycerol phosphate shuttle: 2, 0
- Beta-alanine metabolism: 2, 1
- Oxidative Phosphorylation: 2, 12
- Arabinose metabolism: 2, 1
- Cyanoamino acid metabolism: 2, 3
- Glycerolipid Metabolism: 1, 1
- Taurine Metabolism: 1, 1
- Purine and Pyrimidine Biosynthesis: 1, 1
- Arabinose Metabolism: 1, 1
- Glycine, serine and threonine metabolism: 1, 1
- Other Amino Acid Metabolism: 1, 1
- Asparagine metabolism: 1, 5
- Methane metabolism: 1, 3
- Pantothenate and CoA biosynthesis: 1, 1
- Ubiquinone and other terpenoid-quinone biosynthesis: 1, 7
- beta-Alanine metabolism: 1, 1
- BI: 1, 1
- Glycine and Serine Metabolism: 1, 1
- Valine, Leucine, and Isoleucine Metabolism: 1, 1
- Pyruvate Metabolism: 1, 2
- Glycerophospholipid metabolism: 1, 1
- Starch and Sucrose Metabolism: 1, 1
- Xylose Metabolism: 1, 1
- Threonine and Lysine Metabolism: 1, 1

Biomass reaction Biomass production, nitrogen limited: 0.004 dTMP_C10H15N2O8P + 0.231 L-glutamine_C5H10N2O3 + 0.963 1,3-beta-D-glucan + 0.231 L-glutamate_C5H9NO4 + 0.044 L-cysteine_C3H7NO2S + 0.04 GMP_C10H14N5O8P + 0.04 AMP_C10H14N5O7P + 0.039 CMP_C9H14N3O8P + 0.204 L-lysine_C6H14N2O2 + 0.044 L-methionine_C5H11NO2S + 0.118 L-proline_C5H9NO2 + 0.092 L-phenylalanine_C9H11NO2 + 0.994 mannan_C6H10O5 + 0.004 dAMP_C10H14N5O6P + 0.153 L-aspartate_C4H7NO4 + 0.153 L-asparagine_C4H8N2O3 + 0.098 L-arginine_C6H14N4O2 + 0.02 sulfate_H2O4S + 0.252 L-alanine_C3H7NO2 + 0.085 alpha,alpha-trehalose_C12H22O11 + 0.16 L-threonine_C4H9NO3 + 0.052 UMP_C9H13N2O9P + 0.028 L-tryptophan_C11H12N2O2 + 0.071 L-histidine_C6H9N3O2 + 0.225 L-serine_C3H7NO3 + lipids + 0.003 dCMP_C9H14N3O7P + 0.667 glycogen_C24H42O21 + 0.142 L-isoleucine_C6H13NO2 + 0.278 glycine_C2H5NO2 + 59.276 ATP_C10H16N5O13P3 + 0.207 L-leucine_C6H13NO2 + 0.068 L-tyrosine_C9H11NO3 + 0.18657 L-valine_C5H11NO2 + 0.003 dGMP_C10H14N5O7P => biomass + 59.305 phosphate_H3O4P + 59.276 ADP_C10H15N5O10P2

Biomass reaction Model-specific reaction, used to group lipid formation for biomass production (nitrogen limited): 0.000302 phosphatidylserine_C8H12NO10PR2 + 8.3e-05 phosphatidylethanolamines_C7H12NO8PR2 + 7.5e-05 inositol-mannose-P-inositol-P-P-ceramide + 0.001656 1-phosphatidyl-1D-myo-inositols_C11H17O13PR2 + 9e-06 inositol-mannose-P-inositol-P-D-ceramide + 0.003618 triglycerides_C6H5O6R3 + 1.5e-05 zymosterol_C27H44O + 0.00166 phosphatidylcholines_C10H19NO8PR2 + 4.6e-05 4,4-dimethylzymosterol_C29H48O + 6.8e-05 fecosterol_C28H46O + 0.000723 acyl acids + 6.2e-05 episterol_C28H46O + 0.000167 ergosta-5,7,22,24(28)-tetraen-3beta-ol_C28H42O + 0.005155 ergosterol_C28H44O + 0.004632 ergosterol ester_C29H43O2R + 7.4e-05 lanosterol_C30H50O => lipids